Galactose metabolism in Klebsiella oxytoca 10 5245
Subsystem of AGORA2 Klebsiella oxytoca 10 5245, a genome-scale metabolic model of Klebsiella oxytoca 10 5245, version 2.01. It holds 11 reactions and 15 genes.
Reactions are grouped by the subsystem they have in other AGORA2 strains.

1. galactonate dehydratase (GALCTND), EC 4.2.1.6
   D-Galactonate => 2-Dehydro-3-deoxy-D-galactonate + H2O  (cytoplasm)
   Genes: HMPREF9689_RS04490

2. 2-dehydro-3-deoxygalactonokinase (DDGALK), EC 2.7.1.58
   2-Dehydro-3-deoxy-D-galactonate + ATP => 2-Dehydro-3-deoxy-D-galactonate 6-phosphate + ADP + H+  (cytoplasm)
   Genes: HMPREF9689_RS04480 or HMPREF9689_RS27550

3. 2-dehydro-3-deoxy-6-phosphogalactonate aldolase (DDPGALA), EC 4.1.2.21
   2-Dehydro-3-deoxy-D-galactonate 6-phosphate <=> Glyceraldehyde 3-phosphate + Pyruvate  (cytoplasm)
   Genes: HMPREF9689_RS04485 or HMPREF9689_RS27545

4. Tagatose-bisphosphate aldolase (TGBPA), EC 4.1.2.40
   D-Tagatose 1,6-biphosphate <=> Dihydroxyacetone phosphate + Glyceraldehyde 3-phosphate  (cytoplasm)
   Genes: HMPREF9689_RS03955

5. Galactitol-1-phosphate dehydrogenase (GLTPD), EC 1.1.1.251
   Galactitol 1-phosphate + NAD+ <=> H+ + NADH + D-Tagatose 6-phosphate  (cytoplasm)
   Genes: HMPREF9689_RS07225

6. b-galactosidase (LACZ), EC 3.2.1.23
   H2O + Lactose => D-Galactose + D-glucose  (cytoplasm)
   Genes: HMPREF9689_RS16770 or HMPREF9689_RS24655 or HMPREF9689_RS00960

7. Galactokinase (GALK), EC 2.7.1.6
   ATP + D-Galactose => ADP + D-galactopyranose 1-phosphate + H+  (cytoplasm)
   Genes: HMPREF9689_RS22720

8. Galactose-1-Phosphate Uridylyltransferase (GALT), EC 2.7.7.10, 2.7.7.64
   D-galactopyranose 1-phosphate + H+ + UTP <=> Diphosphate + UDP-D-galactose(2-)  (cytoplasm)
   Genes: HMPREF9689_RS22715

9. UDPglucose 4-Epimerase (UDPG4E), EC 5.1.3.2
   UDPglucose <=> UDP-D-galactose(2-)  (cytoplasm)
   Genes: HMPREF9689_RS22710

10. UDPglucose-Hexose-1-Phosphate Uridylyltransferase (UGLT), EC 2.7.7.12
   D-galactopyranose 1-phosphate + UDPglucose <=> D-Glucose 1-phosphate + UDP-D-galactose(2-)  (cytoplasm)

11. UTP-Glucose-1-Phosphate Uridylyltransferase (GALU), EC 2.7.7.9
   D-Glucose 1-phosphate + H+ + UTP <=> Diphosphate + UDPglucose  (cytoplasm)
   Genes: HMPREF9689_RS13670 or HMPREF9689_RS15280